cysteine synthesis in Arabidopsis thaliana
Subsystem of Arnold2014_WT_Cntl_Loopless_100220 (HAHerrmann/FluxSamplingCol0Fum2), a genome-scale metabolic model of Arabidopsis thaliana. It holds 6 reactions and 13 genes.

1. Ser O-acetyltransferase, EC 2.3.1.30
   Acetyl-Coenzyme A + Serine → Coenzyme A + O-Acetyl-L-serine  (cytosol)
   Genes: 6*(SERAT2;1 [AT1G55920] or ATSERAT3;1 [AT2G17640] or SERAT2;2 [AT3G13110] or SERAT3;2 [AT4G35640] or SERAT1;1 [AT5G56760])

2. Cys synthase, EC 2.5.1.47
   O-Acetyl-L-serine + Hydrogen sulfide → Cysteine + H+, proton + Acetate  (cytosol)
   Genes: 2*(OASA1 [AT4G14880] or OASA2 [AT3G22460])

3. Ser O-acetyltransferase, EC 2.3.1.30
   Serine + Acetyl-Coenzyme A → Coenzyme A + O-Acetyl-L-serine  (chloroplast)
   Genes: 6*(SERAT2;1 [AT1G55920] or SERAT2;2 [AT3G13110])

4. Cys synthase, EC 2.5.1.47
   O-Acetyl-L-serine + Hydrogen sulfide → H+, proton + Acetate + Cysteine  (chloroplast)
   Genes: 2*(CYSC1 [AT3G61440] or CS26 [AT3G03630] or OASA1 [AT4G14880] or OASB [AT2G43750])

5. Ser O-acetyltransferase, EC 2.3.1.30
   Serine + Acetyl-Coenzyme A → Coenzyme A + O-Acetyl-L-serine  (mitochondrion)
   Genes: 6*(SERAT2;1 [AT1G55920] or SERAT2;2 [AT3G13110])

6. Cys synthase, EC 2.5.1.47
   O-Acetyl-L-serine + Hydrogen sulfide → H+, proton + Cysteine + Acetate  (mitochondrion)
   Genes: 2*(CYSC1 [AT3G61440] or CS26 [AT3G03630] or OASB [AT2G43750] or CYSD2 [AT5G28020])